Published model iNJ661: Glutamate metabolism
Organism: Mycobacterium tuberculosis H37Rv
3 reactions and 7 genes.
The model file names no subsystems; reactions are grouped by the subsystem or pathway that their identifiers have in BiGG, VMH, KEGG or MetaCyc, so a group may be only a fragment of its pathway.

1. glutamine synthetase, EC 6.3.1.2
   ATP + L-Glutamate + Ammonium => ADP + L-Glutamine + H+ + Phosphate  (cytosol)
   Genes: glnA2 and glnA3 and glnA4 and glnA1

2. glutamate synthase (NADPH), EC 1.4.1.13
   2-Oxoglutarate + L-Glutamine + H+ + NADPH => 2 L-Glutamate + NADP+  (cytosol)
   Genes: gltB and gltD

3. Glutamate Decarboxylase, EC 4.1.1.15
   L-Glutamate + H+ => 4-Aminobutanoate + CO2  (cytosol)
   Genes: gadB